Fatty acid oxidation in an organism or community that the file does not name (part 2 of 3)
Subsystem of Skeletal Muscle ['T1(81405)'] (ACabbia/tissueModels-distance), a genome-scale metabolic model of an organism or community that the file does not name. It holds 433 reactions and 64 genes.
The model file names no subsystems; reactions are grouped by the subsystem or pathway that their identifiers have in BiGG, VMH, KEGG or MetaCyc, so a group may be only a fragment of its pathway.

164. RE3626 (RE3626M)
   cis-dec-4-enoyl-CoA + dioxygen => (2-trans,4-cis)-deca-2,4-dienoyl-CoA + hydrogen peroxide  (mitochondrion)

165. reduction(C10:2-->C10:1)m (FAOXC102C101m)
   (2-trans,4-cis)-deca-2,4-dienoyl-CoA + NADPH(4-) => trans-dec-3-enoyl-CoA(4-) + 3 H+ + NADP(3-)  (mitochondrion)
   Genes: HGNC:2753

166. fatty acid beta oxidation(C10:1-->C10:2)m (FAOXC101C102m)
   cis-dec-4-enoyl-CoA + FAD => (2-trans,4-cis)-deca-2,4-dienoyl-CoA + FADH2(2-)  (mitochondrion)
   Genes: HGNC:119 or HGNC:89

167. isomerization trans(C12:2)m (FAOXTC122m)
   4 H+ + (3Z,6Z)-dodecadienoyl-CoA(4-) => (2-trans,6-cis)-dodeca-2,6-dienoyl-CoA  (mitochondrion)
   Genes: HGNC:2703

168. Beta oxidation of long chain fatty acid (FAOXC183_6Z_9Z_12Zm)
   coenzyme A(4-) + FAD + H2O + gamma-linolenoyl-CoA(4-) + NAD(1-) => acetyl-CoA(4-) + C16:3 fatty acyl-coa, derived from C18:3 + FADH2(2-) + H+ + NADH(2-)  (mitochondrion)
   Genes: (HGNC:21497 and HGNC:4801 and HGNC:4803) or (HGNC:4801 and HGNC:4803 and HGNC:88) or (HGNC:4801 and HGNC:4803 and HGNC:89) or (HGNC:4801 and HGNC:4803 and HGNC:92)

169. Beta oxidation of long chain fatty acid (FAOXC163_4Z_7Z_10Zm)
   C16:3 fatty acyl-coa, derived from C18:3 + coenzyme A(4-) + FAD + H2O + NAD(1-) + NADPH(4-) => acetyl-CoA(4-) + C14:2 fatty acyl-coa, derived from C18:3 + FADH2(2-) + NADH(2-) + NADP(3-)  (mitochondrion)
   Genes: (HGNC:14601 and HGNC:21497 and HGNC:2753 and HGNC:4801 and HGNC:4803) or (HGNC:14601 and HGNC:2753 and HGNC:4801 and HGNC:4803 and HGNC:88) or (HGNC:14601 and HGNC:2753 and HGNC:4801 and HGNC:4803 and HGNC:89) or (HGNC:14601 and HGNC:2753 and HGNC:4801 and HGNC:4803 and HGNC:92) or (HGNC:21497 and HGNC:2703 and HGNC:2753 and HGNC:4801 and HGNC:4803) or (HGNC:2703 and HGNC:2753 and HGNC:4801 and HGNC:4803 and HGNC:88) or (HGNC:2703 and HGNC:2753 and HGNC:4801 and HGNC:4803 and HGNC:89) or (HGNC:2703 and HGNC:2753 and HGNC:4801 and HGNC:4803 and HGNC:92)

170. Beta oxidation of long chain fatty acid (FAOXC142_5Z_8Zm)
   C14:2 fatty acyl-coa, derived from C18:3 + coenzyme A(4-) + FAD + H2O + NAD(1-) => acetyl-CoA(4-) + C12:2 fatty acyl-coa, derived from C18:3 + FADH2(2-) + H+ + NADH(2-)  (mitochondrion)
   Genes: (HGNC:21497 and HGNC:4801 and HGNC:4803) or (HGNC:4801 and HGNC:4803 and HGNC:88) or (HGNC:4801 and HGNC:4803 and HGNC:89) or (HGNC:4801 and HGNC:4803 and HGNC:92)

171. Beta oxidation of long chain fatty acid (FAOXC122_3Z_6Zm)
   C12:2 fatty acyl-coa, derived from C18:3 + coenzyme A(4-) + H2O + NAD(1-) => acetyl-CoA(4-) + cis-dec-4-enoyl-CoA + H+ + NADH(2-)  (mitochondrion)
   Genes: (HGNC:14601 and HGNC:4801 and HGNC:4803) or (HGNC:2703 and HGNC:4801 and HGNC:4803)

172. Beta oxidation of fatty acid (FAOXC101_4Zm)
   cis-dec-4-enoyl-CoA + coenzyme A(4-) + FAD + H2O + NAD(1-) + NADPH(4-) => acetyl-CoA(4-) + FADH2(2-) + NADH(2-) + NADP(3-) + octanoyl-CoA(4-)  (mitochondrion)
   Genes: (HGNC:14601 and HGNC:2753 and HGNC:4801 and HGNC:4803 and HGNC:88) or (HGNC:14601 and HGNC:2753 and HGNC:4801 and HGNC:4803 and HGNC:89) or (HGNC:14601 and HGNC:2753 and HGNC:4801 and HGNC:4803 and HGNC:92) or (HGNC:2703 and HGNC:2753 and HGNC:4801 and HGNC:4803 and HGNC:88) or (HGNC:2703 and HGNC:2753 and HGNC:4801 and HGNC:4803 and HGNC:89) or (HGNC:2703 and HGNC:2753 and HGNC:4801 and HGNC:4803 and HGNC:92)

173. Beta oxidation of fatty acid (FAOXC2051843m)
   coenzyme A(4-) + H2O + NAD(1-) + (5Z,8Z,11Z,14Z,17Z)-icosapentaenoyl-CoA(4-) => acetyl-CoA(4-) + H+ + NADH(2-) + (6Z,9Z,12Z,15Z)-octadecatetraenoyl-CoA(4-)  (mitochondrion)
   Genes: HGNC:89 or HGNC:90

174. fatty acid beta oxidation(C18:4-->C16:4)m (FAOXC184C164m)
   coenzyme A(4-) + FAD + H2O + NAD(1-) + (6Z,9Z,12Z,15Z)-octadecatetraenoyl-CoA(4-) => 4,7,10,13-hexadecatetraenoylcoa + acetyl-CoA(4-) + FADH2(2-) + H+ + NADH(2-)  (mitochondrion)
   Genes: HGNC:4801 and HGNC:4803 and HGNC:92

175. fatty acid beta oxidation(C16:4-->C16:5)m (FAOXC164C165m)
   4,7,10,13-hexadecatetraenoylcoa + FAD => FADH2(2-) + 2,4,7,10,13-hexadecapentenoylcoa  (mitochondrion)
   Genes: HGNC:92

176. fatty acid beta oxidation (C16:5-->C16:4)m (FAOXC165C164m)
   H+ + 2,4,7,10,13-hexadecapentenoylcoa + NADPH(4-) => 3,7,10,13-hexadecatetraenoylcoa + NADP(3-)  (mitochondrion)
   Genes: HGNC:2753

177. isomerization(C16:4)m (FAOXC164m)
   3,7,10,13-hexadecatetraenoylcoa => 2,7,10,13-hexadecatetraenoylcoa  (mitochondrion)
   Genes: HGNC:2703

178. fatty acid beta oxidation(C16:4-->C14:3)m (FAOXC164C143m)
   2,7,10,13-hexadecatetraenoylcoa + coenzyme A(4-) + H2O + NAD(1-) => 5,8,11-tetradecatrienoylcoa + acetyl-CoA(4-) + H+ + NADH(2-)  (mitochondrion)
   Genes: HGNC:4801 and HGNC:4803

179. fatty acid beta oxidation(C14:3-->C12:3)m (FAOXC143C123m)
   5,8,11-tetradecatrienoylcoa + coenzyme A(4-) + FAD + H2O + NAD(1-) => 3,6,9-dodecatrienoylcoa + acetyl-CoA(4-) + FADH2(2-) + H+ + NADH(2-)  (mitochondrion)
   Genes: HGNC:4801 and HGNC:4803 and HGNC:92

180. isomerization(C12:3)m (FAOXC123m)
   3,6,9-dodecatrienoylcoa => 2,6,9-dodecatrienoylcoa  (mitochondrion)
   Genes: HGNC:2703

181. fatty acid beta oxidation(C12:3-->C10:2)m (FAOXC123C102m)
   2,6,9-dodecatrienoylcoa + coenzyme A(4-) + H2O + NAD(1-) => acetyl-CoA(4-) + 4,7-decadienoylcoa + H+ + NADH(2-)  (mitochondrion)
   Genes: HGNC:3151 and HGNC:4799 and HGNC:83

182. fatty acid beta oxidation(C10:2-->C10:3)m (FAOXC102C103m)
   4,7-decadienoylcoa + FAD => 2,4,7-decatrienoylcoa + FADH2(2-)  (mitochondrion)
   Genes: HGNC:89

183. fatty acid beta oxidation(C10:3-->C10:2)m (FAOXC103C102m)
   2,4,7-decatrienoylcoa + H+ + NADPH(4-) => 3,7-decadienoylcoa + NADP(3-)  (mitochondrion)
   Genes: HGNC:2753

184. isomerization(C10:2)m (FAOXC102m)
   3,7-decadienoylcoa => 2,7-decadienoylcoa  (mitochondrion)
   Genes: HGNC:2703

185. fatty acid beta oxidation(C10:2-->C8:1)m (FAOXC102C81m)
   2,7-decadienoylcoa + coenzyme A(4-) + H2O + NAD(1-) => acetyl-CoA(4-) + H+ + NADH(2-) + 5-octenoylcoa  (mitochondrion)
   Genes: HGNC:3151 and HGNC:4799 and HGNC:83

186. fatty acid beta oxidation(C8:1-->C6:1)m (FAOXC81C61m)
   coenzyme A(4-) + FAD + H2O + NAD(1-) + 5-octenoylcoa => acetyl-CoA(4-) + FADH2(2-) + H+ + 3-hexenoylcoa + NADH(2-)  (mitochondrion)
   Genes: HGNC:3151 and HGNC:4799 and HGNC:83 and HGNC:89

187. isomerization(C6:1)m (FAOXC61m)
   4 H+ + 3-hexenoylcoa => trans-hex-2-enoyl-CoA  (mitochondrion)
   Genes: HGNC:2703

188. fatty acid beta oxidation(C6:1-->C4:0)m (FAOXC61C4m)
   coenzyme A(4-) + H2O + trans-hex-2-enoyl-CoA + NAD(1-) => acetyl-CoA(4-) + butyryl-CoA(4-) + 5 H+ + NADH(2-)  (mitochondrion)
   Genes: HGNC:3151 and HGNC:4799 and HGNC:83

189. Beta oxidation of fatty acid (FAOXC184_6Z_9Z_12Z_15Zm)
   coenzyme A(4-) + FAD + H2O + NAD(1-) + (6Z,9Z,12Z,15Z)-octadecatetraenoyl-CoA(4-) => acetyl-CoA(4-) + C16:4 fatty acyl-coa, derived from C18:4 + FADH2(2-) + H+ + NADH(2-)  (mitochondrion)
   Genes: (HGNC:21497 and HGNC:4801 and HGNC:4803) or (HGNC:4801 and HGNC:4803 and HGNC:88) or (HGNC:4801 and HGNC:4803 and HGNC:89) or (HGNC:4801 and HGNC:4803 and HGNC:92)

190. Beta oxidation of fatty acid (FAOXC164_4Z_7Z_10Z_13Zm)
   C16:4 fatty acyl-coa, derived from C18:4 + coenzyme A(4-) + FAD + H2O + NAD(1-) + NADPH(4-) => acetyl-CoA(4-) + C14:3 fatty acyl-coa, derived from C18:3 + FADH2(2-) + NADH(2-) + NADP(3-)  (mitochondrion)
   Genes: (HGNC:14601 and HGNC:21497 and HGNC:2753 and HGNC:4801 and HGNC:4803) or (HGNC:14601 and HGNC:2753 and HGNC:4801 and HGNC:4803 and HGNC:88) or (HGNC:14601 and HGNC:2753 and HGNC:4801 and HGNC:4803 and HGNC:89) or (HGNC:14601 and HGNC:2753 and HGNC:4801 and HGNC:4803 and HGNC:92) or (HGNC:21497 and HGNC:2703 and HGNC:2753 and HGNC:4801 and HGNC:4803) or (HGNC:2703 and HGNC:2753 and HGNC:4801 and HGNC:4803 and HGNC:88) or (HGNC:2703 and HGNC:2753 and HGNC:4801 and HGNC:4803 and HGNC:89) or (HGNC:2703 and HGNC:2753 and HGNC:4801 and HGNC:4803 and HGNC:92)

191. Beta oxidation of fatty acid (FAOXC143_5Z_8Z_11Zm)
   C14:3 fatty acyl-coa, derived from C18:3 + coenzyme A(4-) + FAD + H2O + NAD(1-) => acetyl-CoA(4-) + C12:3 fatty acyl-coa, derived from C18:3 + FADH2(2-) + H+ + NADH(2-)  (mitochondrion)
   Genes: (HGNC:21497 and HGNC:4801 and HGNC:4803) or (HGNC:4801 and HGNC:4803 and HGNC:88) or (HGNC:4801 and HGNC:4803 and HGNC:89) or (HGNC:4801 and HGNC:4803 and HGNC:92)

192. Beta oxidation of fatty acid (FAOXC123_3Z_6Z_9Zm)
   C12:3 fatty acyl-coa, derived from C18:3 + coenzyme A(4-) + H2O + NAD(1-) => acetyl-CoA(4-) + C10:2 fatty acyl-coa, derived from C18:3 + H+ + NADH(2-)  (mitochondrion)
   Genes: (HGNC:14601 and HGNC:4801 and HGNC:4803) or (HGNC:2703 and HGNC:4801 and HGNC:4803)

193. Beta oxidation of fatty acid (FAOXC102_4Z_7Zm)
   C10:2 fatty acyl-coa, derived from C18:3 + coenzyme A(4-) + FAD + H2O + NAD(1-) + NADPH(4-) => acetyl-CoA(4-) + cis-3-octenoyl-CoA(4-) + FADH2(2-) + NADH(2-) + NADP(3-)  (mitochondrion)
   Genes: (HGNC:14601 and HGNC:2753 and HGNC:4801 and HGNC:4803 and HGNC:88) or (HGNC:14601 and HGNC:2753 and HGNC:4801 and HGNC:4803 and HGNC:89) or (HGNC:14601 and HGNC:2753 and HGNC:4801 and HGNC:4803 and HGNC:92) or (HGNC:2703 and HGNC:2753 and HGNC:4801 and HGNC:4803 and HGNC:88) or (HGNC:2703 and HGNC:2753 and HGNC:4801 and HGNC:4803 and HGNC:89) or (HGNC:2703 and HGNC:2753 and HGNC:4801 and HGNC:4803 and HGNC:92)

194. Beta oxidation of fatty acid (FAOXC81_5Zm)
   cis-3-octenoyl-CoA(4-) + coenzyme A(4-) + FAD + H2O + NAD(1-) => acetyl-CoA(4-) + (Z)-hex-3-enoyl-CoA(4-) + FADH2(2-) + H+ + NADH(2-)  (mitochondrion)
   Genes: (HGNC:4801 and HGNC:4803 and HGNC:88) or (HGNC:4801 and HGNC:4803 and HGNC:89)

195. Beta oxidation of fatty acid (FAOXC61_3Zm)
   (Z)-hex-3-enoyl-CoA(4-) + coenzyme A(4-) + H2O + NAD(1-) => acetyl-CoA(4-) + butyryl-CoA(4-) + H+ + NADH(2-)  (mitochondrion)
   Genes: (HGNC:14601 and HGNC:4801 and HGNC:4803) or (HGNC:2703 and HGNC:4801 and HGNC:4803)

196. Beta oxidation of long chain fatty acid (FAOXC2242046m)
   (7Z,10Z,13Z,16Z)-docosatetraenoyl-CoA(4-) + coenzyme A(4-) + FAD + H2O + NAD(1-) => acetyl-CoA(4-) + arachidonoyl-CoA(4-) + FADH2(2-) + H+ + NADH(2-)  (mitochondrion)
   Genes: (HGNC:21497 and HGNC:4801 and HGNC:4803) or (HGNC:30211 and HGNC:4801 and HGNC:4803) or (HGNC:4801 and HGNC:4803 and HGNC:88) or (HGNC:4801 and HGNC:4803 and HGNC:92)

197. Beta oxidation of long chain fatty acid (FAOXC204_5Z_8Z_11Z_14Zm)
   arachidonoyl-CoA(4-) + coenzyme A(4-) + FAD + H2O + NAD(1-) => acetyl-CoA(4-) + C18:4 fatty acyl-coa + FADH2(2-) + H+ + NADH(2-)  (mitochondrion)
   Genes: (HGNC:21497 and HGNC:4801 and HGNC:4803) or (HGNC:30211 and HGNC:4801 and HGNC:4803) or (HGNC:4801 and HGNC:4803 and HGNC:88) or (HGNC:4801 and HGNC:4803 and HGNC:92)

198. Beta oxidation of long chain fatty acid (FAOXC184_3Z_6Z_9Z_12Zm)
   C18:4 fatty acyl-coa + coenzyme A(4-) + H2O + NAD(1-) => acetyl-CoA(4-) + C16:3 fatty acyl-coa, derived from C18:3 + H+ + NADH(2-)  (mitochondrion)
   Genes: (HGNC:14601 and HGNC:4801 and HGNC:4803) or (HGNC:2703 and HGNC:4801 and HGNC:4803)

199. Beta oxidation of fatty acid (FAOXC2251836m)
   2 coenzyme A(4-) + docosa-4,7,10,13,16-pentaenoyl coenzyme A + 2 H2O + 2 NAD(1-) => 2 acetyl-CoA(4-) + 2 H+ + gamma-linolenoyl-CoA(4-) + 2 NADH(2-)  (mitochondrion)
   Genes: HGNC:89 or HGNC:90

200. Beta oxidation of long chain fatty acid (FAOXC2252053m)
   coenzyme A(4-) + docosa-4,7,10,13,16-pentaenoyl coenzyme A + H2O + NAD(1-) + dioxygen => acetyl-CoA(4-) + hydrogen peroxide + H+ + NADH(2-) + (5Z,8Z,11Z,14Z,17Z)-icosapentaenoyl-CoA(4-)  (mitochondrion)
   Genes: HGNC:89 or HGNC:90

201. fatty acid beta oxidation(C20:5-->C18:5)m (FAOXC205C185m)
   coenzyme A(4-) + FAD + H2O + NAD(1-) + (5Z,8Z,11Z,14Z,17Z)-icosapentaenoyl-CoA(4-) => 3,6,9,12,15-octadecapentenoylcoa + acetyl-CoA(4-) + FADH2(2-) + H+ + NADH(2-)  (mitochondrion)
   Genes: HGNC:4801 and HGNC:4803 and HGNC:92

202. isomerization(C18:5)m (FAOXC185m)
   3,6,9,12,15-octadecapentenoylcoa => 2,6,9,12,15-octadecapentenoylcoa  (mitochondrion)
   Genes: HGNC:2703

203. fatty acid beta oxidation(C18:5-->C16:4)m (FAOXC185C164m)
   2,6,9,12,15-octadecapentenoylcoa + coenzyme A(4-) + H2O + NAD(1-) => 4,7,10,13-hexadecatetraenoylcoa + acetyl-CoA(4-) + H+ + NADH(2-)  (mitochondrion)
   Genes: HGNC:4801 and HGNC:4803 and HGNC:92

204. Beta oxidation of fatty acid (FAOXC205_5Z_8Z_11Z_14Z_17Zm)
   coenzyme A(4-) + FAD + H2O + NAD(1-) + (5Z,8Z,11Z,14Z,17Z)-icosapentaenoyl-CoA(4-) => acetyl-CoA(4-) + C18:5 fatty acyl-coa, derived from C20:5 + FADH2(2-) + H+ + NADH(2-)  (mitochondrion)
   Genes: (HGNC:21497 and HGNC:4801 and HGNC:4803) or (HGNC:30211 and HGNC:4801 and HGNC:4803) or (HGNC:4801 and HGNC:4803 and HGNC:88) or (HGNC:4801 and HGNC:4803 and HGNC:92)

205. Beta oxidation of fatty acid (FAOXC185_3Z_6Z_9Z_12Z_15Zm)
   C18:5 fatty acyl-coa, derived from C20:5 + coenzyme A(4-) + H2O + NAD(1-) => acetyl-CoA(4-) + C16:4 fatty acyl-coa, derived from C18:4 + H+ + NADH(2-)  (mitochondrion)
   Genes: (HGNC:14601 and HGNC:4801 and HGNC:4803) or (HGNC:2703 and HGNC:4801 and HGNC:4803)

206. Beta oxidation of long chain fatty acid (FAOXC226205m)
   docosahexaenoyl-CoA(4-) + coenzyme A(4-) + FAD + H2O + NAD(1-) + NADPH(4-) => acetyl-CoA(4-) + FADH2(2-) + NADH(2-) + NADP(3-) + (5Z,8Z,11Z,14Z,17Z)-icosapentaenoyl-CoA(4-)  (mitochondrion)
   Genes: (HGNC:14601 and HGNC:21497 and HGNC:2753 and HGNC:4801 and HGNC:4803) or (HGNC:14601 and HGNC:2753 and HGNC:30211 and HGNC:4801 and HGNC:4803) or (HGNC:14601 and HGNC:2753 and HGNC:4801 and HGNC:4803 and HGNC:88) or (HGNC:14601 and HGNC:2753 and HGNC:4801 and HGNC:4803 and HGNC:92) or (HGNC:21497 and HGNC:2703 and HGNC:2753 and HGNC:4801 and HGNC:4803) or (HGNC:2703 and HGNC:2753 and HGNC:30211 and HGNC:4801 and HGNC:4803) or (HGNC:2703 and HGNC:2753 and HGNC:4801 and HGNC:4803 and HGNC:88) or (HGNC:2703 and HGNC:2753 and HGNC:4801 and HGNC:4803 and HGNC:92)

207. Octanoyl-CoA:L-carnitine O-octanoyltransferase EC:2.3.1.137 (r0636)
   O-octanoyl-L-carnitine + coenzyme A(4-) => (R)-carnitine + octanoyl-CoA(4-)  (mitochondrion)

208. Hexanoyl-CoA:acetyl-CoA C-acyltransferase Fatty acid elongation in mitochondria / Fatty acid metabolism EC:2.3.1.16 (r0732)
   3-oxooctanoyl-CoA + coenzyme A(4-) => acetyl-CoA(4-) + 4 H+ + hexanoyl-CoA(4-)  (mitochondrion)
   Genes: (HGNC:4803 and HGNC:82) or (HGNC:4803 and HGNC:83)

209. hexanoyl(n-C6:0)-CoA transport (HEXCOAACBP)
   hexanoyl-CoA(4-) [mitochondrion] => hexanoyl-CoA(4-) [cytoplasm]
   Genes: HGNC:2690

210. Beta oxidation of med/long chain fatty acid (FAOXC6040m)
   coenzyme A(4-) + FAD + H2O + hexanoyl-CoA(4-) + NAD(1-) => acetyl-CoA(4-) + butyryl-CoA(4-) + FADH2(2-) + H+ + NADH(2-)  (mitochondrion)
   Genes: (HGNC:4801 and HGNC:4803 and HGNC:88) or (HGNC:4801 and HGNC:4803 and HGNC:89) or (HGNC:4801 and HGNC:4803 and HGNC:90) or (HGNC:4801 and HGNC:4803 and HGNC:91)

211. fatty acid beta oxidation(C11-->C9)m (FAOXC11C9m)
   coenzyme A(4-) + FAD + H2O + 3 H+ + NAD(1-) + undecanoylcoa => acetyl-CoA(4-) + FADH2(2-) + NADH(2-) + nonanoyl-CoA  (mitochondrion)
   Genes: HGNC:3151 and HGNC:4799 and HGNC:83 and HGNC:89

212. fatty acid beta oxidation(C9-->C7)m (FAOXC9C7m)
   coenzyme A(4-) + FAD + H2O + NAD(1-) + nonanoyl-CoA => acetyl-CoA(4-) + FADH2(2-) + H+ + heptanoyl-CoA + NADH(2-)  (mitochondrion)
   Genes: HGNC:3151 and HGNC:4799 and HGNC:83 and HGNC:89

213. fatty acid beta oxidation(C7-->C5)m (FAOXC7C5m)
   coenzyme A(4-) + FAD + H2O + heptanoyl-CoA + NAD(1-) => acetyl-CoA(4-) + FADH2(2-) + H+ + NADH(2-) + pentanoyl-CoA  (mitochondrion)
   Genes: HGNC:3151 and HGNC:4799 and HGNC:83 and HGNC:89

214. fatty acid beta oxidation(C5-->C3)m (FAOXC5C3x)
   coenzyme A(4-) + FAD + H2O + NAD(1-) + pentanoyl-CoA => acetyl-CoA(4-) + FADH2(2-) + 5 H+ + NADH(2-) + propionyl-CoA(4-)  (mitochondrion)
   Genes: HGNC:3151 and HGNC:4799 and HGNC:83 and HGNC:90

215. fatty acid beta oxidation(C12:1-->C10:1)m (FAOXC121C101m)
   coenzyme A(4-) + 5-dodecenoylcoa + FAD + H2O + NAD(1-) => acetyl-CoA(4-) + trans-dec-3-enoyl-CoA(4-) + FADH2(2-) + H+ + NADH(2-)  (mitochondrion)
   Genes: HGNC:3151 and HGNC:4799 and HGNC:83 and HGNC:89

216. fatty acid beta oxidation(C13-->C11)m (FAOXC13C11m)
   coenzyme A(4-) + FAD + H2O + NAD(1-) + tridecanoylcoa => acetyl-CoA(4-) + FADH2(2-) + H+ + NADH(2-) + undecanoylcoa  (mitochondrion)
   Genes: HGNC:4801 and HGNC:4803 and HGNC:92

217. fatty acid beta oxidation(C14:1-->C12:1)m (FAOXC141C121m)
   coenzyme A(4-) + FAD + H2O + NAD(1-) + 7-tetradecenoylcoa => acetyl-CoA(4-) + 5-dodecenoylcoa + FADH2(2-) + H+ + NADH(2-)  (mitochondrion)
   Genes: HGNC:4801 and HGNC:4803 and HGNC:92

218. fatty acid beta oxidation(C15-->C13)m (FAOXC15C13m)
   coenzyme A(4-) + FAD + H2O + NAD(1-) + pentadecanoyl Coenzyme A => acetyl-CoA(4-) + FADH2(2-) + H+ + NADH(2-) + tridecanoylcoa  (mitochondrion)
   Genes: HGNC:4801 and HGNC:4803 and HGNC:92

219. fatty acid beta oxidation(C16:2-->C14:2)m (FAOXC162C142m)
   coenzyme A(4-) + FAD + H2O + 7,10-hexadecadienoylcoa + NAD(1-) => acetyl-CoA(4-) + FADH2(2-) + H+ + NADH(2-) + (3E,5Z)-tetradecadienoyl-CoA(4-)  (mitochondrion)
   Genes: HGNC:4801 and HGNC:4803 and HGNC:92

220. fatty acid beta oxidation(C16:3-->C14:3)m (FAOXC163C143m)
   coenzyme A(4-) + FAD + H2O + 7,10,13-hexadecatrienoylcoa + NAD(1-) => 5,8,11-tetradecatrienoylcoa + acetyl-CoA(4-) + FADH2(2-) + H+ + NADH(2-)  (mitochondrion)
   Genes: HGNC:4801 and HGNC:4803 and HGNC:92

221. fatty acid beta oxidation(C18:2-->C16:2)m (FAOXC182C162m)
   coenzyme A(4-) + FAD + H2O + linoleoyl-CoA + NAD(1-) => acetyl-CoA(4-) + FADH2(2-) + H+ + 7,10-hexadecadienoylcoa + NADH(2-)  (mitochondrion)
   Genes: HGNC:4801 and HGNC:4803 and HGNC:92

222. fatty acid beta oxidation(C18:3-->C16:3)m (FAOXC183C163m)
   coenzyme A(4-) + FAD + H2O + alpha-linolenoyl-CoA + NAD(1-) => acetyl-CoA(4-) + FADH2(2-) + H+ + 7,10,13-hexadecatrienoylcoa + NADH(2-)  (mitochondrion)
   Genes: HGNC:4801 and HGNC:4803 and HGNC:92

223. fatty acid beta oxidation (C18:4-->C16:3)m (FAOXC184C163m)
   2,6,9,12-octadecatetraenoylcoa + coenzyme A(4-) + H2O + NAD(1-) => 4,7,10-hexadecatrienoylcoa + acetyl-CoA(4-) + H+ + NADH(2-)  (mitochondrion)
   Genes: HGNC:4801 and HGNC:4803

224. fatty acid beta oxidation(C20:4-->C18:4)m (FAOXC204C184m)
   coenzyme A(4-) + 5,8,11,14-eicosatetraenoylcoa + FAD + H2O + NAD(1-) => 3,6,9,12-octadecatetraenoylcoa + acetyl-CoA(4-) + FADH2(2-) + H+ + NADH(2-)  (mitochondrion)
   Genes: HGNC:4801 and HGNC:4803 and HGNC:92

225. isomerization of (C18:4)m (FAOXC184m)
   3,6,9,12-octadecatetraenoylcoa => 2,6,9,12-octadecatetraenoylcoa  (mitochondrion)
   Genes: HGNC:2703

226. fatty acid beta oxidation(C22:5-->C20:4)m (FAOXC225C204m)
   2,7,10,13,16-docosapentenoylcoa + coenzyme A(4-) + H2O + NAD(1-) => acetyl-CoA(4-) + 5,8,11,14-eicosatetraenoylcoa + H+ + NADH(2-)  (mitochondrion)
   Genes: HGNC:4801 and HGNC:4803

227. fatty acid beta oxidation(C22:6-->C20:5)m (FAOXC226C205m)
   2,7,10,13,16,19-docosahexenoylcoa + coenzyme A(4-) + H2O + NAD(1-) => acetyl-CoA(4-) + H+ + NADH(2-) + (5Z,8Z,11Z,14Z,17Z)-icosapentaenoyl-CoA(4-)  (mitochondrion)
   Genes: HGNC:4801 and HGNC:4803 and HGNC:92

228. fatty acid beta oxidation trans(C16:2-->C14:2)m (FAOXTC162TC142m)
   coenzyme A(4-) + FAD + H2O + NAD(1-) + trans7,10-hexadecadienoylcoa => acetyl-CoA(4-) + FADH2(2-) + H+ + NADH(2-) + (3E,5Z)-tetradecadienoyl-CoA(4-)  (mitochondrion)
   Genes: HGNC:4801 and HGNC:4803 and HGNC:92

229. fatty acid beta oxidation trans(C18:2-->C16:2)m (FAOXTC182TC162m)
   coenzyme A(4-) + FAD + H2O + linoelaidyl coenzyme A + NAD(1-) => acetyl-CoA(4-) + FADH2(2-) + H+ + NADH(2-) + trans7,10-hexadecadienoylcoa  (mitochondrion)
   Genes: HGNC:4801 and HGNC:4803 and HGNC:92

230. fatty acid beta oxidation(C16:2-->C16:2OH)m (FAOXC162C162OHm)
   FAD + H2O + trans7,10-hexadecadienoylcoa => 3-hydroxy trans7,10-hexadecadienoylcoa + FADH2(2-)  (mitochondrion)
   Genes: HGNC:4801 and HGNC:92

231. transport of 3-hydroxy trans7,10-hexadecadienoylcoa from mitochondria into cytosol (C162ACBP)
   3-hydroxy trans7,10-hexadecadienoylcoa [mitochondrion] <=> 3-hydroxy trans7,10-hexadecadienoylcoa [cytoplasm]
   Genes: HGNC:2690

232. Beta oxidation of fatty acid (FAOXC101_4Em)
   C10:1 fatty acyl-coa, derived from C18:2 + coenzyme A(4-) + FAD + H2O + NAD(1-) + NADPH(4-) => acetyl-CoA(4-) + FADH2(2-) + NADH(2-) + NADP(3-) + octanoyl-CoA(4-)  (mitochondrion)
   Genes: (HGNC:14601 and HGNC:2753 and HGNC:4801 and HGNC:4803 and HGNC:88) or (HGNC:14601 and HGNC:2753 and HGNC:4801 and HGNC:4803 and HGNC:89) or (HGNC:14601 and HGNC:2753 and HGNC:4801 and HGNC:4803 and HGNC:92) or (HGNC:2703 and HGNC:2753 and HGNC:4801 and HGNC:4803 and HGNC:88) or (HGNC:2703 and HGNC:2753 and HGNC:4801 and HGNC:4803 and HGNC:89) or (HGNC:2703 and HGNC:2753 and HGNC:4801 and HGNC:4803 and HGNC:92)

233. (S)-Hydroxyoctanoyl-CoA hydro-lyase Fatty acid elongation in mitochondria / Fatty acid metabolism EC:4.2.1.17 (r0731)
   trans-oct-2-enoyl-CoA + H2O => (S)-3-hydroxyoctanoyl-CoA  (mitochondrion)
   Genes: HGNC:3151 and HGNC:3247 and HGNC:4801

234. (S)-Hydroxyoctanoyl-CoA:NAD+ oxidoreductase Fatty acid elongation in mitochondria / Fatty acid metabolism EC:1.1.1.211 (r0730)
   (S)-3-hydroxyoctanoyl-CoA + NAD(1-) => 3-oxooctanoyl-CoA + H+ + NADH(2-)  (mitochondrion)
   Genes: HGNC:4799 or (HGNC:4801 and HGNC:4803)

235. RE2999 (RE2999M)
   trans-2-cis,cis-5,8-tetradecatrienoyl-CoA <=> (3E,5Z,8Z)-tetradecatrienoyl-CoA  (mitochondrion)
   Genes: HGNC:14601 or HGNC:2703 or HGNC:3247

236. RE3000 (RE3000M)
   (3E,5Z,8Z)-tetradecatrienoyl-CoA <=> trans-2-cis,cis-4,8-tetradecatrienoyl-CoA  (mitochondrion)
   Genes: HGNC:3149

237. RE2998 (RE2998M)
   cis,cis-myristo-5,8-dienoyl-CoA + dioxygen => trans-2-cis,cis-5,8-tetradecatrienoyl-CoA + hydrogen peroxide  (mitochondrion)
   Genes: HGNC:119

238. RE2992 (RE2992M)
   3Z,7Z,10Z-hexadecatrienoyl-CoA <=> trans,cis,cis-2,7,10-hexadecatrienoyl-CoA  (mitochondrion)
   Genes: HGNC:14601 or HGNC:2703 or HGNC:3247

239. fatty acid beta oxidation(C14:1-->C14:1OH)m (FAOXC141C141OHm)
   FAD + H2O + 7-tetradecenoylcoa => 3-hydroxy tetradecenoyl-7-coa + FADH2(2-)  (mitochondrion)
   Genes: HGNC:4801 and HGNC:92

240. transport of 3-hydroxytetradecenoyl coa from mitochondria into cytosol (C141ACBP)
   3-hydroxy tetradecenoyl-7-coa [mitochondrion] <=> 3-hydroxy tetradecenoyl-7-coa [cytoplasm]
   Genes: HGNC:2690

241. (5-Glutamyl)-peptide:amino-acid 5-glutamyltransferase Arachidonic acid metabolism EC:2.3.2.2 (r0641), EC 3.4.19.14
   H2O + leukotriene C4(2-) <=> L-glutamate(1-) + leukotriene D4  (cytoplasm)
   Genes: HGNC:4250 or HGNC:4251 or HGNC:4260 or HGNC:26891 or HGNC:4259 or HGNC:16437 or HGNC:18596 or HGNC:33426

242. (S)-3-Hydroxyhexadecanoyl-CoA:NAD+ oxidoreductase Fatty acid elongation in mitochondria / Fatty acid metabolism EC:1.1.1.35 EC:1.1.1.211 (r0715)
   (S)-3-hydroxypalmitoyl-CoA(4-) + NAD(1-) => 3-oxopalmitoyl-CoA(4-) + H+ + NADH(2-)  (peroxisome)
   Genes: HGNC:3247 or HGNC:5213

243. RE0512 (RE0512X)
   (3S)-3-hydroxylinoleoyl-CoA + NAD(1-) <=> 3-oxolinoleoyl-CoA + H+ + NADH(2-)  (peroxisome)
   Genes: HGNC:3247 or HGNC:5213

244. RE1531 (RE1531X)
   3-oxolinoleoyl-CoA + coenzyme A(4-) <=> cis,cis-palmito-7,10-dienoyl-CoA + acetyl-CoA(4-)  (peroxisome)
   Genes: HGNC:82

245. RE1517 (RE1517X)
   cis,cis-palmito-7,10-dienoyl-CoA + FAD <=> trans,cis,cis-2,7,10-hexadecatrienoyl-CoA + FADH2(2-)  (peroxisome)

246. RE1522 (RE1522X)
   trans,cis,cis-2,7,10-hexadecatrienoyl-CoA + H2O <=> (3S)-3-hydroxy-cis,cis-palmito-7,10-dienoyl-CoA  (peroxisome)
   Genes: HGNC:3247

247. RE1525 (RE1525X)
   (3S)-3-hydroxy-cis,cis-palmito-7,10-dienoyl-CoA + NAD(1-) <=> 3-oxo-cis,cis-7,10-hexadecadienoyl-CoA + H+ + NADH(2-)  (peroxisome)
   Genes: HGNC:3247 or HGNC:5213

248. RE1532 (RE1532X)
   3-oxo-cis,cis-7,10-hexadecadienoyl-CoA + coenzyme A(4-) <=> cis,cis-myristo-5,8-dienoyl-CoA + acetyl-CoA(4-)  (peroxisome)
   Genes: HGNC:82

249. RE1518 (RE1518X)
   cis,cis-myristo-5,8-dienoyl-CoA + FAD <=> trans-2-cis,cis-5,8-tetradecatrienoyl-CoA + FADH2(2-)  (peroxisome)

250. RE1521 (RE1521X)
   trans-2-cis,cis-5,8-tetradecatrienoyl-CoA + H2O <=> 3(S)-hydroxy-5Z,8Z-tetradecadienoyl-CoA  (peroxisome)
   Genes: HGNC:3247

251. RE1526 (RE1526X)
   3(S)-hydroxy-5Z,8Z-tetradecadienoyl-CoA + NAD(1-) <=> 3-oxo-cis,cis-5,8-tetradecadienoyl-CoA + H+ + NADH(2-)  (peroxisome)
   Genes: HGNC:3247 or HGNC:5213

252. RE1533 (RE1533X)
   3-oxo-cis,cis-5,8-tetradecadienoyl-CoA + coenzyme A(4-) + 4 H+ <=> (3Z,6Z)-dodecadienoyl-CoA + acetyl-CoA(4-)  (peroxisome)
   Genes: HGNC:82

253. RE1573 (RE1573X)
   (3Z,6Z)-dodecadienoyl-CoA <=> (2-trans,6-cis)-dodeca-2,6-dienoyl-CoA  (peroxisome)
   Genes: HGNC:14601 or HGNC:5213

254. RE1520 (RE1520X)
   H2O + (2-trans,6-cis)-dodeca-2,6-dienoyl-CoA <=> (3S)-3-hydroxydodec-cis-6-enoyl-CoA + 4 H+  (peroxisome)
   Genes: HGNC:3247

255. RE1527 (RE1527X)
   (3S)-3-hydroxydodec-cis-6-enoyl-CoA + NAD(1-) <=> 3-oxolaur-6-cis-enoyl-CoA + H+ + NADH(2-)  (peroxisome)
   Genes: HGNC:3247 or HGNC:5213

256. RE1534 (RE1534X)
   3-oxolaur-6-cis-enoyl-CoA + coenzyme A(4-) + 4 H+ <=> acetyl-CoA(4-) + cis-dec-4-enoyl-CoA  (peroxisome)
   Genes: HGNC:82

257. RE2988 (RE2988X)
   3-oxo-dihomo-gama-linolenoyl-CoA + coenzyme A(4-) <=> acetyl-CoA(4-) + gamma-linolenoyl-CoA(4-)  (peroxisome)
   Genes: HGNC:82

258. RE2989 (RE2989X)
   3-oxo-6Z,9Z,12Z-octadecatrienoyl-CoA + coenzyme A(4-) <=> 4Z,7Z,10Z-hexadecatrienoyl-CoA + acetyl-CoA(4-)  (peroxisome)
   Genes: HGNC:82

259. RE2994 (RE2994X)
   4Z,7Z,10Z-hexadecatrienoyl-CoA + dioxygen => 2E,4Z,7Z,10Z-hexadecatetraenoyl-CoA + hydrogen peroxide  (peroxisome)
   Genes: HGNC:119 or HGNC:120 or HGNC:121

260. RE2993 (RE2993X)
   2E,4Z,7Z,10Z-hexadecatetraenoyl-CoA + H+ + NADPH(4-) <=> 3Z,7Z,10Z-hexadecatrienoyl-CoA + NADP(3-)  (peroxisome)
   Genes: HGNC:2754

261. RE2992 (RE2992X)
   3Z,7Z,10Z-hexadecatrienoyl-CoA <=> trans,cis,cis-2,7,10-hexadecatrienoyl-CoA  (peroxisome)
   Genes: HGNC:14601 or HGNC:3247

262. RE2996 (RE2996X)
   2-trans-cis,cis,cis,cis-4,8,11,14-eicosapentaenoyl-CoA + H+ + NADPH(4-) <=> trans-3-cis-8,11,14-eicosatetraenoyl-CoA + NADP(3-)  (peroxisome)
   Genes: HGNC:2754

263. RE3002 (RE3002X)
   trans-2-cis,cis,cis-8,11,14-eicosatetraenoyl-CoA <=> trans-3-cis-8,11,14-eicosatetraenoyl-CoA  (peroxisome)
   Genes: HGNC:14601 or HGNC:3247

264. fatty acid alpha oxidation(2-Hydroxyphytanoyl-CoA)(nadp)x (FAOXC15NADPx)
   H2O + NADP(3-) + 2-hydroxyphytanoyl-CoA(4-) => formyl-CoA(4-) + 2 H+ + NADPH(4-) + pristanic acid  (peroxisome)
   Genes: HGNC:17856 and HGNC:403

265. fatty acid beta oxidation(C10:2-->C10:1)x (FAOXC102C101x)
   (2-trans,4-cis)-deca-2,4-dienoyl-CoA + NADPH(4-) => trans-dec-3-enoyl-CoA(4-) + 3 H+ + NADP(3-)  (peroxisome)
   Genes: HGNC:2754

266. isomerization(C10:1)x (FAOXC101x)
   trans-dec-3-enoyl-CoA(4-) => trans-dec-2-enoyl-CoA(4-)  (peroxisome)
   Genes: HGNC:14601 or HGNC:3247

267. fatty acid beta oxidation(C10:1-->C8:0)x (FAOXC101C8x)
   coenzyme A(4-) + trans-dec-2-enoyl-CoA(4-) + H2O + NAD(1-) => acetyl-CoA(4-) + H+ + NADH(2-) + octanoyl-CoA(4-)  (peroxisome)
   Genes: HGNC:3247 and HGNC:5213 and HGNC:82

268. RE3158 (RE3158X)
   3-oxo-all-cis-6,9,12,15,18-tetracosapentaenoyl-CoA + coenzyme A(4-) <=> Adrenoyl-CoA + acetyl-CoA(4-)  (peroxisome)
   Genes: HGNC:82

269. RE2987 (RE2987X)
   3(S)-hydroxy-dihomo-gama-linolenoyl-CoA + NAD(1-) <=> 3-oxo-dihomo-gama-linolenoyl-CoA + H+ + NADH(2-)  (peroxisome)
   Genes: HGNC:3247 or HGNC:5213

270. RE2991 (RE2991X)
   3(S)-hydroxy-6Z,9Z,12Z-octadecatrienoyl-CoA + NAD(1-) <=> 3-oxo-6Z,9Z,12Z-octadecatrienoyl-CoA + H+ + NADH(2-)  (peroxisome)
   Genes: HGNC:3247 or HGNC:5213

271. RE3076 (RE3076X)
   H2O + NAD(1-) + Pristanal c <=> 2 H+ + NADH(2-) + pristanic acid  (peroxisome)

272. RE3082 (RE3082X)
   3(R)-hydroxy-pristanoyl-CoA + NAD(1-) <=> 3-oxopristanoyl-CoA(4-) + H+ + NADH(2-)  (peroxisome)
   Genes: HGNC:3247 or HGNC:5213

273. RE3156 (RE3156X)
   3(S)-hydroxy-tetracosa-6,9,12,15,18-all-cis-pentaenoyl-CoA + NAD(1-) <=> 3-oxo-all-cis-6,9,12,15,18-tetracosapentaenoyl-CoA + H+ + NADH(2-)  (peroxisome)
   Genes: HGNC:3247 or HGNC:5213

274. fatty acid activation(C15)x (FAOXC15ATPx)
   ATP(4-) + coenzyme A(4-) + pristanic acid => AMP(2-) + diphosphate(3-) + pristanoyl-CoA  (peroxisome)
   Genes: HGNC:10996

275. RE3074 (RE3074X)
   (2R,6S,10S)-pristanate + ATP(4-) + coenzyme A(4-) <=> (2S)-pristanoyl-CoA + AMP(2-) + diphosphate(3-)  (peroxisome)
   Genes: HGNC:10996 or HGNC:16496 or HGNC:16526 or HGNC:3569 or HGNC:3570 or HGNC:3571

276. fatty acid beta oxidation(C15br-->C13br)x (FAOXC15BRC13BRx)
   coenzyme A(4-) + H2O + NAD(1-) + dioxygen + pristanoyl-CoA => hydrogen peroxide + H+ + NADH(2-) + propionyl-CoA(4-) + 4,8,12-trimethyltridecanoyl-CoA(4-)  (peroxisome)
   Genes: HGNC:121 and HGNC:3247 and HGNC:5213 and HGNC:82

277. fatty acid beta oxidation(C13br-->C11br)x (FAOXC13BRC11BRx)
   coenzyme A(4-) + H2O + NAD(1-) + dioxygen + 4,8,12-trimethyltridecanoyl-CoA(4-) => acetyl-CoA(4-) + hydrogen peroxide + H+ + NADH(2-) + 2,6,10-trimethyl undecanoylcoa  (peroxisome)
   Genes: HGNC:121 and HGNC:3247 and HGNC:5213 and HGNC:82

278. fatty acid beta oxidation(C11br-->C9br)x (FAOXC11BRC9BRx)
   coenzyme A(4-) + H2O + NAD(1-) + dioxygen + 2,6,10-trimethyl undecanoylcoa => 4,8 dimethylnonanoyl-CoA + hydrogen peroxide + H+ + NADH(2-) + propionyl-CoA(4-)  (peroxisome)
   Genes: HGNC:121 and HGNC:3247 and HGNC:5213 and HGNC:82

279. Peroxisomal lumped long chain fatty acid oxidation (FAOXCPRIST1x)
   coenzyme A(4-) + H2O + NAD(1-) + dioxygen + pristanoyl-CoA => C13 (trimethyl) fatty acyl-coa + hydrogen peroxide + H+ + NADH(2-) + propionyl-CoA(4-)  (peroxisome)
   Genes: (HGNC:10606 and HGNC:121 and HGNC:2754 and (HGNC:3247 or HGNC:5213)) or (HGNC:121 and HGNC:2754 and (HGNC:3247 or HGNC:5213) and HGNC:82)

280. Peroxisomal lumped long chain fatty acid oxidation (FAOXCPRIST2x)
   C13 (trimethyl) fatty acyl-coa + coenzyme A(4-) + H2O + NAD(1-) + dioxygen => acetyl-CoA(4-) + C11 (trimethyl) fatty acyl-coa + hydrogen peroxide + H+ + NADH(2-)  (peroxisome)
   Genes: (HGNC:10606 and HGNC:121 and HGNC:2754 and (HGNC:3247 or HGNC:5213)) or (HGNC:121 and HGNC:2754 and (HGNC:3247 or HGNC:5213) and HGNC:82)

281. Peroxisomal lumped long chain fatty acid oxidation (FAOXCPRIST3x)
   C11 (trimethyl) fatty acyl-coa + coenzyme A(4-) + H2O + NAD(1-) + dioxygen => 4,8 dimethylnonanoyl-CoA + hydrogen peroxide + H+ + NADH(2-) + propionyl-CoA(4-)  (peroxisome)
   Genes: (HGNC:10606 and HGNC:121 and HGNC:2754 and (HGNC:3247 or HGNC:5213)) or (HGNC:121 and HGNC:2754 and (HGNC:3247 or HGNC:5213) and HGNC:82)

282. fatty acid beta oxidation(C8-->C6)x (FAOXC8C6x)
   coenzyme A(4-) + H2O + NAD(1-) + dioxygen + octanoyl-CoA(4-) => acetyl-CoA(4-) + hydrogen peroxide + H+ + hexanoyl-CoA(4-) + NADH(2-)  (peroxisome)
   Genes: HGNC:119 and HGNC:3247 and HGNC:5213 and HGNC:82

283. fatty acid beta oxidation(C6-->C4)x (FAOXC6C4x)
   coenzyme A(4-) + H2O + hexanoyl-CoA(4-) + NAD(1-) + dioxygen => acetyl-CoA(4-) + butyryl-CoA(4-) + hydrogen peroxide + H+ + NADH(2-)  (peroxisome)
   Genes: HGNC:119 and HGNC:3247 and HGNC:5213 and HGNC:82

284. fatty acid beta oxidation(C10:3-->C10:2)x (FAOXC103C102x)
   2,4,7-decatrienoylcoa + H+ + NADPH(4-) => 3,7-decadienoylcoa + NADP(3-)  (peroxisome)
   Genes: HGNC:2754

285. isomerization(C10:2)x (FAOXC102x)
   3,7-decadienoylcoa => 2,7-decadienoylcoa  (peroxisome)
   Genes: HGNC:14601 or HGNC:3247

286. fatty acid beta oxidation(C10:2-->C8:1)x (FAOXC102C81x)
   2,7-decadienoylcoa + coenzyme A(4-) + H2O + NAD(1-) => acetyl-CoA(4-) + H+ + NADH(2-) + 5-octenoylcoa  (peroxisome)
   Genes: HGNC:3247 and HGNC:5213 and HGNC:82

287. fatty acid beta oxidation(C8:1-->C6:1)x (FAOXC81C61x)
   coenzyme A(4-) + H2O + NAD(1-) + dioxygen + 5-octenoylcoa => acetyl-CoA(4-) + hydrogen peroxide + H+ + 3-hexenoylcoa + NADH(2-)  (peroxisome)
   Genes: HGNC:119 and HGNC:3247 and HGNC:5213 and HGNC:82

288. isomerization(C6:1)x (FAOXC61x)
   4 H+ + 3-hexenoylcoa => trans-hex-2-enoyl-CoA  (peroxisome)
   Genes: HGNC:14601 or HGNC:3247

289. fatty acid beta oxidation(C6:1-->C4:0)x (FAOXC61C4x)
   coenzyme A(4-) + H2O + trans-hex-2-enoyl-CoA + NAD(1-) => acetyl-CoA(4-) + butyryl-CoA(4-) + 5 H+ + NADH(2-)  (peroxisome)
   Genes: HGNC:3247 and HGNC:5213 and HGNC:82

290. fatty acid beta oxidation(C16:4-->C16:3)x (FAOXC164C163x)
   H+ + 2,4,7,10-hexadecatetraenoylcoa + NADPH(4-) => 3,7,10-hexadecatrienoylcoa + NADP(3-)  (peroxisome)
   Genes: HGNC:2754

291. isomerization(C16:3)x (FAOXC163x)
   3,7,10-hexadecatrienoylcoa => 2,7,10-hexadecatrienoylcoa  (peroxisome)
   Genes: HGNC:14601 or HGNC:3247

292. fatty acid beta oxidation(C16:3-->C14:2)x (FAOXC163C142x)
   2,7,10-hexadecatrienoylcoa + coenzyme A(4-) + H2O + NAD(1-) => acetyl-CoA(4-) + H+ + NADH(2-) + (3E,5Z)-tetradecadienoyl-CoA(4-)  (peroxisome)
   Genes: HGNC:3247 and HGNC:5213 and HGNC:82

293. fatty acid beta oxidation(C14:2-->C12:2)x (FAOXC142C122x)
   coenzyme A(4-) + H2O + NAD(1-) + dioxygen + (3E,5Z)-tetradecadienoyl-CoA(4-) => acetyl-CoA(4-) + hydrogen peroxide + H+ + NADH(2-) + (3Z,6Z)-dodecadienoyl-CoA(4-)  (peroxisome)
   Genes: HGNC:119 and HGNC:3247 and HGNC:5213 and HGNC:82

294. isomerization(C12:2)x (FAOXC122x)
   4 H+ + (3Z,6Z)-dodecadienoyl-CoA(4-) => 2,6-dodecadienoylcoa  (peroxisome)
   Genes: HGNC:14601 or HGNC:3247

295. fatty acid beta oxidation(C12:2-->C10:1)x (FOAXC122C101x)
   2,6-dodecadienoylcoa + coenzyme A(4-) + H2O + NAD(1-) => acetyl-CoA(4-) + cis-dec-4-enoyl-CoA + H+ + NADH(2-)  (peroxisome)
   Genes: HGNC:3247 and HGNC:5213 and HGNC:82

296. RE1519 (RE1519X)
   cis-dec-4-enoyl-CoA + FAD => (2-trans,4-cis)-deca-2,4-dienoyl-CoA + FADH2(2-)  (peroxisome)

297. RE1516 (RE1516X)
   FAD + linoleoyl-CoA <=> trans,cis,cis-2,9,12-octadecatrienoyl-CoA + FADH2(2-)  (peroxisome)

298. RE1523 (RE1523X)
   trans,cis,cis-2,9,12-octadecatrienoyl-CoA + H2O <=> (3S)-3-hydroxylinoleoyl-CoA  (peroxisome)
   Genes: HGNC:3247

299. fatty acid beta oxidation(C10:1-->C10:2)x (FAOXC101C102x)
   cis-dec-4-enoyl-CoA + dioxygen => (2-trans,4-cis)-deca-2,4-dienoyl-CoA + hydrogen peroxide  (peroxisome)
   Genes: HGNC:119

300. fatty acid beta oxidation(C16:5-->C16:4)x (FAOXC165C164x)
   H+ + 2,4,7,10,13-hexadecapentaenoylcoa + NADPH(4-) => 3,7,10,13-hexadecatetraenoylcoa + NADP(3-)  (peroxisome)
   Genes: HGNC:2754

301. isomerization(C16:4)x (FAOXC164x)
   3,7,10,13-hexadecatetraenoylcoa => 2,7,10,13-hexadecatetraenoylcoa  (peroxisome)
   Genes: HGNC:14601 or HGNC:3247

302. fatty acid beta oxidation(C16:4-->C14:3)x (FAOXC164C143x)
   2,7,10,13-hexadecatetraenoylcoa + coenzyme A(4-) + H2O + NAD(1-) => 5,8,11-tetradecatrienoylcoa + acetyl-CoA(4-) + H+ + NADH(2-)  (peroxisome)
   Genes: HGNC:3247 and HGNC:5213 and HGNC:82

303. fatty acid beta oxidation(C14:3-->C12:3)x (FAOXC143C123x)
   5,8,11-tetradecatrienoylcoa + coenzyme A(4-) + H2O + NAD(1-) + dioxygen => 3,6,9-dodecatrienoylcoa + acetyl-CoA(4-) + hydrogen peroxide + H+ + NADH(2-)  (peroxisome)
   Genes: HGNC:119 and HGNC:3247 and HGNC:5213 and HGNC:82